iANEO_SB607 (Midnighter/FROG): Transport, Outer Membrane Porin
Organism: an organism or community that the file does not name
6 reactions and 8 genes.
The model file names no subsystems; reactions are grouped by the subsystem or pathway that their identifiers have in BiGG, VMH, KEGG or MetaCyc, so a group may be only a fragment of its pathway.

- Co2+ [cytosol] ⇌ Co2+ [extracellular]. cobalt transport in/out via permease (no H+), encoded by (CLNEO_20650 and CLNEO_20660) or (CLNEO_12350 and CLNEO_12360).
- fe3 [extracellular] ⇌ fe3 [cytosol]. FE3t4, encoded by CLNEO_10930 or CLNEO_15350.
- Cl- [extracellular] → Cl- [cytosol]. chlorideion transport out via diffusion, no gene assigned.
- Na+ [extracellular] ⇌ Na+ [cytosol]. sodium transport via diffusion (extracellular to periplasm), no gene assigned.
- Fe2+ [extracellular] ⇌ Fe2+ [cytosol]. iron (II) transport via diffusion (extracellular to periplasm), encoded by CLNEO_10930 or CLNEO_15350.
- K+ [extracellular] → K+ [cytosol]. Potassium uptake (EC 1.A.1.-.-), encoded by CLNEO_20370 and CLNEO_20380.

Genes: CLNEO_20650, CLNEO_20660, CLNEO_12350, CLNEO_12360, CLNEO_10930, CLNEO_15350, CLNEO_20370, CLNEO_20380